A KEGG organism pathway
Organism: Bdellovibrio sp. ZAP7 (Prokaryotes > Bacteria > Bdellovibrionota > Bdellovibrio) (part 1 of 2)
Projected from a reference pathway through KEGG orthologs, so not all of it need apply to this organism.

## Reaction sequence 1 (genes listed for only part of it)
(1) Oxaloacetate + Propanoyl-CoA <=> 2-Methylcitrate. 2-Methylcitrate + CoA <=> Propanoyl-CoA + Oxaloacetate + H2O (R00931, EC 2.3.3.5). Catalysed by 2-methylcitrate synthase: DOM22_13390.
(2) 2-Methylcitrate <=> 2-Methyl-trans-aconitate. Reaction R11263. No gene is listed for this step.
(3) 2-Methyl-trans-aconitate <=> (Z)-But-2-ene-1,2,3-tricarboxylate (R11264, EC 5.3.3.-). Catalysed by 2-methylaconitate isomerase: DOM22_04705.
Alternative to steps 2-3: 2-Methylcitrate <=> (Z)-But-2-ene-1,2,3-tricarboxylate. 2-Methylcitrate <=> (Z)-But-2-ene-1,2,3-tricarboxylate + H2O (R04424, EC 4.2.1.79). Catalysed by 2-methylcitrate dehydratase: DOM22_13245.
(4) (Z)-But-2-ene-1,2,3-tricarboxylate <=> (2S,3R)-3-Hydroxybutane-1,2,3-tricarboxylate. (2S,3R)-3-Hydroxybutane-1,2,3-tricarboxylate <=> (Z)-But-2-ene-1,2,3-tricarboxylate + H2O (R04425, EC 4.2.1.99). Catalysed by aconitate hydratase A / 2-methylisocitrate dehydratase: acnA (DOM22_03310), DOM22_05845.
(5) (2S,3R)-3-Hydroxybutane-1,2,3-tricarboxylate <=> Succinate. (2S,3R)-3-Hydroxybutane-1,2,3-tricarboxylate <=> Pyruvate + Succinate (R00409, EC 4.1.3.30). Catalysed by methylisocitrate lyase: prpB (DOM22_13250).
(6) Succinate <=> Fumarate. Quinone + Succinate <=> Hydroquinone + Fumarate (R02164, EC 1.3.5.1). Catalysed by succinate dehydrogenase flavoprotein subunit: DOM22_00105; succinate dehydrogenase iron-sulfur subunit: DOM22_00110; succinate dehydrogenase cytochrome b subunit: DOM22_00100.
(7) Fumarate <=> (S)-Malate. (S)-Malate <=> Fumarate + H2O (R01082, EC 4.2.1.2). Catalysed by fumarate hydratase, class I: DOM22_11645; fumarate hydratase, class II: fumC (DOM22_06960).
(8) (S)-Malate <=> Oxaloacetate. (S)-Malate + NAD+ <=> Oxaloacetate + NADH + H+ (R00342, EC 1.1.1.37). Catalysed by malate dehydrogenase: DOM22_07195.

## Reaction sequence 2
(1) D-Fructose 6-phosphate + D-Glyceraldehyde 3-phosphate <=> D-Erythrose 4-phosphate + D-Xylulose 5-phosphate (R01067, EC 2.2.1.1). Catalysed by transketolase: DOM22_17935, DOM22_18990, DOM22_18995.
(2) D-Erythrose 4-phosphate + D-Fructose 6-phosphate <=> Sedoheptulose 7-phosphate + D-Glyceraldehyde 3-phosphate. Sedoheptulose 7-phosphate + D-Glyceraldehyde 3-phosphate <=> D-Erythrose 4-phosphate + D-Fructose 6-phosphate (R08575, EC 2.2.1.2). Catalysed by transaldolase: fsa (DOM22_00230).
(3) Sedoheptulose 7-phosphate + D-Glyceraldehyde 3-phosphate <=> D-Ribose 5-phosphate + D-Xylulose 5-phosphate (R01641, EC 2.2.1.1). Catalysed by transketolase: DOM22_17935, DOM22_18990, DOM22_18995.
(4) D-Xylulose 5-phosphate <=> D-Ribulose 5-phosphate. D-Ribulose 5-phosphate <=> D-Xylulose 5-phosphate (R01529, EC 5.1.3.1). Catalysed by ribulose-phosphate 3-epimerase: DOM22_06015.
(5) D-Ribulose 5-phosphate <=> D-Ribose 5-phosphate. D-Ribose 5-phosphate <=> D-Ribulose 5-phosphate (R01056, EC 5.3.1.6). Catalysed by ribose 5-phosphate isomerase B: DOM22_10270.

## Reaction sequence 3
(1) (S)-Malate <=> Pyruvate + CO2. (S)-Malate + NADP+ <=> Pyruvate + CO2 + NADPH + H+ (R00216, EC 1.1.1.40). Catalysed by malate dehydrogenase (oxaloacetate-decarboxylating)(NADP+): DOM22_11360.
(2) Pyruvate <=> Phosphoenolpyruvate. ATP + Pyruvate + Orthophosphate <=> AMP + Phosphoenolpyruvate + Diphosphate (R00206, EC 2.7.9.1). Catalysed by pyruvate, orthophosphate dikinase: DOM22_14625.

## Reaction sequence 4 (genes listed for only part of it)
(1) CO2 + D-Ribulose 1,5-bisphosphate <=> 3-Phospho-D-glycerate. Reaction R00024. No gene is listed for this step.
(2) 3-Phospho-D-glycerate <=> 3-Phospho-D-glyceroyl phosphate. ATP + 3-Phospho-D-glycerate <=> ADP + 3-Phospho-D-glyceroyl phosphate (R01512, EC 2.7.2.3). Catalysed by phosphoglycerate kinase: pgk (DOM22_15055).
(3) 3-Phospho-D-glyceroyl phosphate <=> D-Glyceraldehyde 3-phosphate. D-Glyceraldehyde 3-phosphate + Orthophosphate + NAD+ <=> 3-Phospho-D-glyceroyl phosphate + NADH + H+ (R01061, EC 1.2.1.12). Catalysed by glyceraldehyde 3-phosphate dehydrogenase (phosphorylating): gap (DOM22_15060).
(4) D-Glyceraldehyde 3-phosphate <=> Glycerone phosphate (R01015, EC 5.3.1.1). Catalysed by triosephosphate isomerase (TIM): DOM22_15050.
(5) D-Glyceraldehyde 3-phosphate + Glycerone phosphate <=> D-Fructose 1,6-bisphosphate. D-Fructose 1,6-bisphosphate <=> Glycerone phosphate + D-Glyceraldehyde 3-phosphate (R01068, EC 4.1.2.13). Catalysed by fructose-bisphosphate aldolase, class I: DOM22_12535.
(6) D-Fructose 1,6-bisphosphate <=> D-Fructose 6-phosphate. Reaction R00762. No gene is listed for this step.
(7) D-Fructose 6-phosphate + D-Glyceraldehyde 3-phosphate <=> D-Erythrose 4-phosphate + D-Xylulose 5-phosphate. Reaction R01067 (DOM22_17935, DOM22_18990, DOM22_18995), as in step 1 of reaction sequence 2.
(8) D-Erythrose 4-phosphate + Glycerone phosphate <=> Sedoheptulose 1,7-bisphosphate. Sedoheptulose 1,7-bisphosphate <=> Glycerone phosphate + D-Erythrose 4-phosphate (R01829, EC 4.1.2.13). Catalysed by fructose-bisphosphate aldolase, class I: DOM22_12535.
(9) From the product of step 7: D-Erythrose 4-phosphate + D-Fructose 6-phosphate <=> Sedoheptulose 7-phosphate + D-Glyceraldehyde 3-phosphate. Reaction R08575 (fsa), as in step 2 of reaction sequence 2.
(10) From the product of step 8: Sedoheptulose 1,7-bisphosphate <=> Sedoheptulose 7-phosphate. Reaction R01845. No gene is listed for this step.
(11) Sedoheptulose 7-phosphate + D-Glyceraldehyde 3-phosphate <=> D-Ribose 5-phosphate + D-Xylulose 5-phosphate. Reaction R01641 (DOM22_17935, DOM22_18990, DOM22_18995), as in step 3 of reaction sequence 2.
(12) D-Ribose 5-phosphate <=> D-Ribulose 5-phosphate. Reaction R01056 (DOM22_10270), as in step 5 of reaction sequence 2.
(13) From the product of step 11: D-Xylulose 5-phosphate <=> D-Ribulose 5-phosphate. Reaction R01529 (DOM22_06015), as in step 4 of reaction sequence 2.
(14) D-Ribulose 5-phosphate <=> D-Ribulose 1,5-bisphosphate. Reaction R01523. No gene is listed for this step.

## Reaction sequence 5 (genes listed for only part of it)
(1) Acetyl-CoA <=> Pyruvate. Reaction R01196 or R10866. No gene is listed for this step.
(2) Pyruvate <=> Phosphoenolpyruvate. Reaction R00206 (DOM22_14625), as in step 2 of reaction sequence 3.
(3) Phosphoenolpyruvate <=> Oxaloacetate. Orthophosphate + Oxaloacetate <=> H2O + Phosphoenolpyruvate + CO2 (R00345, EC 4.1.1.31). Catalysed by phosphoenolpyruvate carboxylase: DOM22_00410.
(4) Oxaloacetate <=> (S)-Malate. Reaction R00342 (DOM22_07195), as in step 8 of reaction sequence 1.
(5) (S)-Malate <=> Fumarate. Reaction R01082 (DOM22_11645, fumC), as in step 7 of reaction sequence 1.
(6) Fumarate <=> Succinate. Reaction R02164 (DOM22_00105, DOM22_00110, DOM22_00100), as in step 6 of reaction sequence 1.
(7) Succinate <=> Succinyl-CoA. ATP + Succinate + CoA <=> ADP + Orthophosphate + Succinyl-CoA (R00405, EC 6.2.1.5). Catalysed by succinyl-CoA synthetase alpha subunit: DOM22_19585; succinyl-CoA synthetase beta subunit: DOM22_19580.
(8) Succinyl-CoA <=> 2-Oxoglutarate. Reaction R01197. No gene is listed for this step.
(9) 2-Oxoglutarate <=> Isocitrate. Isocitrate + NADP+ <=> 2-Oxoglutarate + CO2 + NADPH + H+ (R00267, EC 1.1.1.42). Catalysed by isocitrate dehydrogenase: DOM22_18970.
(10) Isocitrate <=> cis-Aconitate. Isocitrate <=> cis-Aconitate + H2O (R01900, EC 4.2.1.3). Catalysed by aconitate hydratase A / 2-methylisocitrate dehydratase: acnA, DOM22_05845.
(11) cis-Aconitate <=> Citrate. Citrate <=> cis-Aconitate + H2O (R01325, EC 4.2.1.3). Catalysed by aconitate hydratase A / 2-methylisocitrate dehydratase: acnA, DOM22_05845.
(12) Citrate <=> (3S)-Citryl-CoA. Reaction R01322. No gene is listed for this step.
(13) (3S)-Citryl-CoA <=> Oxaloacetate + Acetyl-CoA. Reaction R00354. No gene is listed for this step.

## Reaction sequence 6 (genes listed for only part of it)
(1) beta-D-Glucose 6-phosphate <=> D-Glucono-1,5-lactone 6-phosphate. Reaction R02736 or R10907. No gene is listed for this step.
(2) D-Glucono-1,5-lactone 6-phosphate <=> 6-Phospho-D-gluconate. Reaction R02035. No gene is listed for this step.
(3) 6-Phospho-D-gluconate <=> D-Ribulose 5-phosphate. Reaction R01528 or R10221. No gene is listed for this step.
(4) D-Ribulose 5-phosphate <=> D-Xylulose 5-phosphate. Reaction R01529 (DOM22_06015), as in step 4 of reaction sequence 2.
(5) From the product of step 3: D-Ribulose 5-phosphate <=> D-Ribose 5-phosphate. Reaction R01056 (DOM22_10270), as in step 5 of reaction sequence 2.
(6) D-Ribose 5-phosphate + D-Xylulose 5-phosphate <=> Sedoheptulose 7-phosphate + D-Glyceraldehyde 3-phosphate. Reaction R01641 (DOM22_17935, DOM22_18990, DOM22_18995), as in step 3 of reaction sequence 2.
(7) Sedoheptulose 7-phosphate + D-Glyceraldehyde 3-phosphate <=> D-Erythrose 4-phosphate + D-Fructose 6-phosphate. Reaction R08575 (fsa), as in step 2 of reaction sequence 2.
(8) D-Erythrose 4-phosphate + D-Xylulose 5-phosphate <=> D-Fructose 6-phosphate + D-Glyceraldehyde 3-phosphate. Reaction R01067 (DOM22_17935, DOM22_18990, DOM22_18995), as in step 1 of reaction sequence 2.
(9) D-Fructose 6-phosphate <=> alpha-D-Glucose 6-phosphate. alpha-D-Glucose 6-phosphate <=> D-Fructose 6-phosphate (R13199, EC 5.3.1.9). Catalysed by glucose-6-phosphate isomerase: DOM22_16625.
(10) alpha-D-Glucose 6-phosphate <=> beta-D-Glucose 6-phosphate (R02739, EC 5.3.1.9). Catalysed by glucose-6-phosphate isomerase: DOM22_16625.

## Further reactions
Acetyl-CoA <=> Malonyl-CoA. ATP + Acetyl-CoA + HCO3- <=> ADP + Orthophosphate + Malonyl-CoA (R00742, EC 6.4.1.2). Catalysed by acetyl-CoA carboxylase, biotin carboxylase subunit: accC (DOM22_19770).
3-Hydroxypropionyl-CoA <=> Propenoyl-CoA. 3-Hydroxypropionyl-CoA <=> Propenoyl-CoA + H2O (R03045, EC 4.2.1.17). Catalysed by 3-hydroxyacyl-CoA dehydrogenase / enoyl-CoA hydratase / 3-hydroxybutyryl-CoA epimerase: DOM22_11345.
Propanoyl-CoA <=> (S)-Methylmalonyl-CoA. ATP + Propanoyl-CoA + HCO3- <=> ADP + Orthophosphate + (S)-Methylmalonyl-CoA (R01859, EC 6.4.1.3). Catalysed by propionyl-CoA carboxylase beta subunit: DOM22_19765.
Crotonoyl-CoA <=> (S)-3-Hydroxybutanoyl-CoA. (S)-3-Hydroxybutanoyl-CoA <=> Crotonoyl-CoA + H2O (R03026, EC 4.2.1.17). Catalysed by 3-hydroxyacyl-CoA dehydrogenase / enoyl-CoA hydratase / 3-hydroxybutyryl-CoA epimerase: DOM22_11345.
(S)-3-Hydroxybutanoyl-CoA <=> Acetoacetyl-CoA. (S)-3-Hydroxybutanoyl-CoA + NAD+ <=> Acetoacetyl-CoA + NADH + H+ (R01975, EC 1.1.1.35). Catalysed by 3-hydroxyacyl-CoA dehydrogenase / enoyl-CoA hydratase / 3-hydroxybutyryl-CoA epimerase: DOM22_11345.
Acetoacetyl-CoA <=> Acetyl-CoA. 2 Acetyl-CoA <=> CoA + Acetoacetyl-CoA (R00238, EC 2.3.1.16, 2.3.1.9). Catalysed by acetyl-CoA C-acetyltransferase: DOM22_09945, DOM22_16450; acetyl-CoA acyltransferase: DOM22_11350.
2-Hydroxymuconate semialdehyde <=> 2-Hydroxymuconate. 2-Hydroxymuconate semialdehyde + NAD+ + H2O <=> 2-Hydroxymuconate + NADH + H+ (R02762, EC 1.2.1.85). Catalysed by aminomuconate-semialdehyde/2-hydroxymuconate-6-semialdehyde dehydrogenase: DOM22_02555.
2-Hydroxy-5-methyl-cis,cis-muconic semialdehyde <=> 2-Hydroxy-5-methyl-cis,cis-muconate. 2-Hydroxy-5-methyl-cis,cis-muconic semialdehyde + NAD+ + H2O <=> 2-Hydroxy-5-methyl-cis,cis-muconate + NADH + H+ (R05353, EC 1.2.1.85). Catalysed by aminomuconate-semialdehyde/2-hydroxymuconate-6-semialdehyde dehydrogenase: DOM22_02555.
(R)-3-Hydroxybutanoyl-CoA <=> Crotonoyl-CoA. (R)-3-Hydroxybutanoyl-CoA <=> Crotonoyl-CoA + H2O (R03027, EC 4.2.1.55). Catalysed by 3-hydroxybutyryl-CoA dehydratase: DOM22_16485.
Oxaloacetate + Acetyl-CoA <=> Citrate. Citrate + CoA <=> Acetyl-CoA + H2O + Oxaloacetate (R00351, EC 2.3.3.1, 2.3.3.5). Catalysed by citrate synthase: DOM22_02495; 2-methylcitrate synthase: DOM22_13390.
Isocitrate <=> Oxalosuccinate. Isocitrate + NADP+ <=> Oxalosuccinate + NADPH + H+ (R01899, EC 1.1.1.42). Catalysed by isocitrate dehydrogenase: DOM22_18970.
Oxalosuccinate <=> 2-Oxoglutarate. Oxalosuccinate <=> 2-Oxoglutarate + CO2 (R00268, EC 1.1.1.42). Catalysed by isocitrate dehydrogenase: DOM22_18970.
2-Oxoglutarate <=> L-Glutamate. L-Glutamate + NADP+ + H2O <=> 2-Oxoglutarate + Ammonia + NADPH + H+ (R00248, EC 1.4.1.3). Catalysed by glutamate dehydrogenase (NAD(P)+): DOM22_16700.
5-Oxopentanoate <=> Glutarate. 5-Oxopentanoate + NAD+ + H2O <=> Glutarate + NADH + H+ (R02401, EC 1.2.1.20). Catalysed by succinate-semialdehyde dehydrogenase / glutarate-semialdehyde dehydrogenase: DOM22_10710.
Glycine <=> L-Serine. 5,10-Methylenetetrahydrofolate + Glycine + H2O <=> Tetrahydrofolate + L-Serine (R00945, EC 2.1.2.1). Catalysed by glycine hydroxymethyltransferase: glyA (DOM22_10275).
2-Phospho-D-glycerate <=> Phosphoenolpyruvate. 2-Phospho-D-glycerate <=> Phosphoenolpyruvate + H2O (R00658, EC 4.2.1.11). Catalysed by enolase 1/2/3: DOM22_16255.
2-(1,2-Epoxy-1,2-dihydrophenyl)acetyl-CoA <=> 2-Oxepin-2(3H)-ylideneacetyl-CoA (R09837, EC 5.3.3.18). Catalysed by 2-(1,2-epoxy-1,2-dihydrophenyl)acetyl-CoA isomerase: DOM22_06425.
3-Oxo-5,6-dehydrosuberyl-CoA <=> 5-Carboxy-2-pentenoyl-CoA. 3-Oxo-5,6-dehydrosuberyl-CoA + CoA <=> 5-Carboxy-2-pentenoyl-CoA + Acetyl-CoA (R09839, EC 2.3.1.223). Catalysed by 2-(1,2-epoxy-1,2-dihydrophenyl)acetyl-CoA isomerase: DOM22_06425.
5-Carboxy-2-pentenoyl-CoA <=> (3S)-3-Hydroxyadipyl-CoA. 5-Carboxy-2-pentenoyl-CoA + H2O <=> (3S)-3-Hydroxyadipyl-CoA (R06942, EC 4.2.1.17). Catalysed by 3-hydroxyacyl-CoA dehydrogenase / enoyl-CoA hydratase / 3-hydroxybutyryl-CoA epimerase: DOM22_11345.
(3S)-3-Hydroxyadipyl-CoA <=> 3-Oxoadipyl-CoA. (3S)-3-Hydroxyadipyl-CoA + NAD+ <=> 3-Oxoadipyl-CoA + NADH + H+ (R06941, EC 1.1.1.157, 1.1.1.35). Catalysed by 3-hydroxybutyryl-CoA dehydrogenase: DOM22_11190; 3-hydroxyacyl-CoA dehydrogenase / enoyl-CoA hydratase / 3-hydroxybutyryl-CoA epimerase: DOM22_11345.
3-Oxoadipyl-CoA <=> Succinyl-CoA. Succinyl-CoA + Acetyl-CoA <=> CoA + 3-Oxoadipyl-CoA (R00829, EC 2.3.1.16). Catalysed by acetyl-CoA acyltransferase: DOM22_11350.
Acetate <=> Acetyl-CoA. ATP + Acetate + CoA <=> AMP + Diphosphate + Acetyl-CoA (R00235, EC 6.2.1.1). Catalysed by acetyl-CoA synthetase: DOM22_02255, acs (DOM22_06875).
10-Formyltetrahydrofolate <=> 5,10-Methenyltetrahydrofolate. 5,10-Methenyltetrahydrofolate + H2O <=> 10-Formyltetrahydrofolate + H+ (R01655, EC 3.5.4.9). Catalysed by methylenetetrahydrofolate dehydrogenase (NADP+) / methenyltetrahydrofolate cyclohydrolase: DOM22_02840.
5,10-Methenyltetrahydrofolate <=> 5,10-Methylenetetrahydrofolate. 5,10-Methylenetetrahydrofolate + NADP+ <=> 5,10-Methenyltetrahydrofolate + NADPH (R01220, EC 1.5.1.5). Catalysed by methylenetetrahydrofolate dehydrogenase (NADP+) / methenyltetrahydrofolate cyclohydrolase: DOM22_02840.
Maleic acid <=> Fumarate (R01087, EC 5.2.1.1). Catalysed by maleate isomerase: DOM22_07225.
(2R)-3-Sulfolactate <=> 3-Sulfopyruvate. (2R)-3-Sulfolactate + NAD+ <=> 3-Sulfopyruvate + NADH + H+ (R07136, EC 1.1.1.37). Catalysed by malate dehydrogenase: DOM22_07195.
L-Aspartate <=> 4-Phospho-L-aspartate. ATP + L-Aspartate <=> ADP + 4-Phospho-L-aspartate (R00480, EC 2.7.2.4). Catalysed by aspartate kinase: DOM22_00725, DOM22_02325.
4-Phospho-L-aspartate <=> L-Aspartate 4-semialdehyde. L-Aspartate 4-semialdehyde + Orthophosphate + NADP+ <=> 4-Phospho-L-aspartate + NADPH + H+ (R02291, EC 1.2.1.11). Catalysed by aspartate-semialdehyde dehydrogenase: DOM22_02175.
3-Oxopropanoate <=> Acetyl-CoA. 3-Oxopropanoate + CoA + NAD+ <=> Acetyl-CoA + CO2 + NADH + H+ (R00705, EC 1.2.1.18, 1.2.1.27). Catalysed by malonate-semialdehyde dehydrogenase (acetylating) / methylmalonate-semialdehyde dehydrogenase: DOM22_13845.
3-Oxopropanoate <=> Acetyl-CoA. 3-Oxopropanoate + CoA + NADP+ <=> Acetyl-CoA + CO2 + NADPH + H+ (R00706, EC 1.2.1.18). Catalysed by malonate-semialdehyde dehydrogenase (acetylating) / methylmalonate-semialdehyde dehydrogenase: DOM22_13845.
D-Fructose 6-phosphate <=> D-Fructose 1,6-bisphosphate. ATP + D-Fructose 6-phosphate <=> ADP + D-Fructose 1,6-bisphosphate (R00756, EC 2.7.1.11). Catalysed by 6-phosphofructokinase 1: pfkA (DOM22_17550).
Nitrite <=> Nitric oxide. Nitric oxide + H2O + Ferricytochrome c <=> Nitrite + Ferrocytochrome c + H+ (R00783, EC 1.7.2.1). Catalysed by nitrite reductase (NO-forming): nirK (DOM22_06490).
Nitrite <=> Nitric oxide. Nitric oxide + H2O + Oxidized azurin <=> Nitrite + Reduced azurin + H+ (R00785, EC 1.7.2.1). Catalysed by nitrite reductase (NO-forming): nirK.
Thiosulfate <=> Tetrathionate. 2 Thiosulfate + Decylubiquinone <=> Tetrathionate + Decylubiquinol (R07177, EC 1.8.5.2). Catalysed by thiosulfate dehydrogenase (quinone) large subunit: DOM22_02600, DOM22_06210.
Nitric oxide <=> Nitrous oxide. 2 Nitric oxide + 2 Ferrocytochrome c + 2 H+ <=> Nitrous oxide + 2 Ferricytochrome c + H2O (R00294, EC 1.7.2.5). Catalysed by nitric oxide reductase subunit B: DOM22_06485.
Acetaldehyde <=> Acetate. Acetaldehyde + NAD+ + H2O <=> Acetate + NADH + H+ (R00710, EC 1.2.1.3). Catalysed by aldehyde dehydrogenase (NAD+): DOM22_12170.
Succinate <=> Succinyl-CoA. Succinyl-CoA + Acetate <=> Acetyl-CoA + Succinate (R10343, EC 2.8.3.18). Catalysed by succinyl-CoA:acetate CoA-transferase: DOM22_08640.
Fumarate + Acetoacetate <=> 4-Fumarylacetoacetate. Acetoacetate + Fumarate <=> 4-Fumarylacetoacetate + H2O (R01364, EC 3.7.1.2). Catalysed by fumarylacetoacetate (FAA) hydrolase: DOM22_01385.
Pyruvate <=> Phosphoenolpyruvate. ATP + Pyruvate <=> ADP + Phosphoenolpyruvate (R00200, EC 2.7.1.40). Catalysed by pyruvate kinase: pyk (DOM22_09925).
Pyruvate <=> Acetyl-CoA. Pyruvate + CoA + NAD+ <=> Acetyl-CoA + CO2 + NADH + H+ (R00209, EC 1.2.1.104). Catalysed by pyruvate dehydrogenase E1 component: DOM22_01875; dihydrolipoyl dehydrogenase: lpdA (DOM22_06180), lpdA (DOM22_16440); pyruvate dehydrogenase E2 component (dihydrolipoyllysine-residue acetyltransferase): DOM22_16435.

Name of this pathway: Microbial metabolism in diverse environments - Bdellovibrio sp. ZAP7
KEGG pathway bdz01120
Class: Pathway map
